Pathway: Biosynthesis of nucleotide sugars - Pseudogemmatithrix spongiicola
KEGG pathway pspc01250
Organism: Pseudogemmatithrix spongiicola (Prokaryotes > Bacteria > Gemmatimonadota > Pseudogemmatithrix)
Genes are placed on KEGG's reference pathway by orthology. The organism may not use every step.
Only part of this genome's gene assignments is listed here.
Class: Pathway map

## CMP-KDO biosynthesis, ribulose-5P => CMP-KDO (module M00063, complete in this genome)
Step 1: D-Ribulose 5-phosphate => D-Arabinose 5-phosphate. Reaction R01530.
Step 2: D-Arabinose 5-phosphate => 3-Deoxy-D-manno-octulosonate 8-phosphate. 3-Deoxy-D-manno-octulosonate 8-phosphate + Orthophosphate <=> Phosphoenolpyruvate + D-Arabinose 5-phosphate + H2O (R03254, EC 2.5.1.55). Catalysed by 2-dehydro-3-deoxyphosphooctonate aldolase (KDO 8-P synthase): kdsA (Strain318_001468).
Step 3: 3-Deoxy-D-manno-octulosonate 8-phosphate => 3-Deoxy-D-manno-octulosonate. Reaction R03350.
Step 4: 3-Deoxy-D-manno-octulosonate => CMP-3-deoxy-D-manno-octulosonate. CTP + 3-Deoxy-D-manno-octulosonate <=> Diphosphate + CMP-3-deoxy-D-manno-octulosonate (R03351, EC 2.7.7.38). Catalysed by 3-deoxy-manno-octulosonate cytidylyltransferase (CMP-KDO synthetase): kdsB (Strain318_001470).

## GDP-Man biosynthesis, Fru-6P => GDP-Man (module M01000, complete in this genome)
Step 1: D-Fructose 6-phosphate <=> D-Mannose 6-phosphate. Reaction R00772.
Step 2: D-Mannose 6-phosphate <=> D-Mannose 1-phosphate (R01818, EC 5.4.2.8). Catalysed by phosphomannomutase: glmM (Strain318_002115); phosphomannomutase / phosphoglucomutase: Strain318_001493.
Step 3: D-Mannose 1-phosphate => GDP-mannose. GTP + D-Mannose 1-phosphate <=> Diphosphate + GDP-mannose (R00885, EC 2.7.7.13). Catalysed by mannose-1-phosphate guanylyltransferase: Strain318_001372.

## UDP-MurNAc biosynthesis, Fru-6P => UDP-MurNAc (module M00995, partly present)
Step 1: D-Fructose 6-phosphate => D-Glucosamine 6-phosphate. L-Glutamine + D-Fructose 6-phosphate <=> L-Glutamate + D-Glucosamine 6-phosphate (R00768, EC 2.6.1.16). Catalysed by glutamine---fructose-6-phosphate transaminase (isomerizing): glmS (Strain318_002114).
Step 2: D-Glucosamine 6-phosphate => alpha-D-Glucosamine 1-phosphate. Reaction R02060.
Step 3: alpha-D-Glucosamine 1-phosphate => N-Acetyl-alpha-D-glucosamine 1-phosphate. Reaction R05332.
Step 4: N-Acetyl-alpha-D-glucosamine 1-phosphate => UDP-N-acetyl-alpha-D-glucosamine. Reaction R00416.
Step 5: UDP-N-acetyl-alpha-D-glucosamine => UDP-N-acetyl-3-(1-carboxyvinyl)-D-glucosamine. Phosphoenolpyruvate + UDP-N-acetyl-alpha-D-glucosamine <=> UDP-N-acetyl-3-(1-carboxyvinyl)-D-glucosamine + Orthophosphate (R00660, EC 2.5.1.7). Catalysed by UDP-N-acetylglucosamine 1-carboxyvinyltransferase: murA (Strain318_001380).
Step 6: UDP-N-acetyl-3-(1-carboxyvinyl)-D-glucosamine => UDP-N-acetylmuramate. UDP-N-acetylmuramate + NAD+ <=> UDP-N-acetyl-3-(1-carboxyvinyl)-D-glucosamine + NADH + H+ (R03191, EC 1.3.1.98). Catalysed by UDP-N-acetylmuramate dehydrogenase: murB (Strain318_000037). Alternatively: UDP-N-acetylmuramate + NADP+ <=> UDP-N-acetyl-3-(1-carboxyvinyl)-D-glucosamine + NADPH + H+ (R03192, EC 1.3.1.98). Catalysed by UDP-N-acetylmuramate dehydrogenase: murB.

## UDP-Glc biosynthesis, Glc => UDP-Glc (module M00549, partly present)
Step 1: alpha-D-Glucose => alpha-D-Glucose 6-phosphate. ATP + alpha-D-Glucose <=> ADP + alpha-D-Glucose 6-phosphate (R01786, EC 2.7.1.2). Catalysed by glucokinase: Strain318_002005.
Step 2: alpha-D-Glucose 6-phosphate => D-Glucose 1-phosphate. D-Glucose 1-phosphate <=> alpha-D-Glucose 6-phosphate (R00959, EC 5.4.2.2). Catalysed by phosphomannomutase / phosphoglucomutase: Strain318_001493.
Step 3: D-Glucose 1-phosphate => UDP-glucose. Reaction R00289.

## Further reactions
  D-glycero-beta-D-manno-Heptose 1-phosphate => ADP-D-glycero-beta-D-manno-heptose. ATP + D-glycero-beta-D-manno-Heptose 1-phosphate <=> Diphosphate + ADP-D-glycero-beta-D-manno-heptose (R05644, EC 2.7.7.70). Catalysed by D-glycero-beta-D-manno-heptose 1-phosphate adenylyltransferase: rfaE2 (Strain318_001399).
  dTDP-glucose => dTDP-4-oxo-6-deoxy-D-glucose. dTDP-glucose <=> dTDP-4-oxo-6-deoxy-D-glucose + H2O (R06513, EC 4.2.1.46). Catalysed by dTDP-glucose 4,6-dehydratase: Strain318_001829.
  GDP-mannose => GDP-4-dehydro-6-deoxy-D-mannose. GDP-mannose <=> GDP-4-dehydro-6-deoxy-D-mannose + H2O (R00888, EC 4.2.1.47). Catalysed by GDPmannose 4,6-dehydratase: gmd (Strain318_001837).
  UDP-2-acetamido-2,6-dideoxy-beta-L-talose <=> UDP-N-acetyl-beta-L-fucosamine (R10676, EC 5.1.3.28). Catalysed by UDP-N-acetyl-L-fucosamine synthase: wecB (Strain318_001772).
  alpha-D-Galactose => alpha-D-Galactose 1-phosphate. ATP + alpha-D-Galactose <=> ADP + alpha-D-Galactose 1-phosphate (R01092, EC 2.7.1.6). Catalysed by galactokinase: Strain318_002305.
  alpha-D-Glucose 6-phosphate <=> D-Fructose 6-phosphate (R13199, EC 5.3.1.9). Catalysed by glucose-6-phosphate isomerase: Strain318_000879.

## Modules complete in this genome
  CMP-KDO biosynthesis, ribulose-5P => CMP-KDO (M00063)
  dTDP-L-Rha biosynthesis, Glc-1P => dTDP-L-Rha (M00793)
  GDP-Man biosynthesis, Fru-6P => GDP-Man (M01000)
  GDP-D-Rha biosynthesis, GDP-Man => GDP-D-Rha (M01018)
